One subsystem of ecModel_batch (SysBioChalmers/EnzymeConstrained_humanModels), a genome-scale metabolic model of Homo sapiens: 490 reactions and 97 genes (part 3 of 3).

- 4.7893e-05 prot_Q92506 [extracellular] + pmet_HMR_1813 [endoplasmic reticulum] => 5beta-cholestane-3alpha,7alpha,12alpha,24s,25-pentol [endoplasmic reticulum] + NADP+ [endoplasmic reticulum]. (No24), encoded by HSD17B8.
- 4.7893e-05 prot_C9JRZ8 [extracellular] + pmet_HMR_1813 [endoplasmic reticulum] => 5beta-cholestane-3alpha,7alpha,12alpha,24s,25-pentol [endoplasmic reticulum] + NADP+ [endoplasmic reticulum]. (No25), encoded by AKR1B15.
- 1.5518e-06 prot_Q9HBH5 [extracellular] + pmet_HMR_1813 [endoplasmic reticulum] => 5beta-cholestane-3alpha,7alpha,12alpha,24s,25-pentol [endoplasmic reticulum] + NADP+ [endoplasmic reticulum]. (No26), encoded by RDH14.
- 0.0015753 prot_Q9H2F3 [extracellular] + pmet_HMR_1813_REV [endoplasmic reticulum] => 3alpha,7alpha,12alpha,25-tetrahydroxy-5beta-cholestane-24-one [endoplasmic reticulum] + H+ [endoplasmic reticulum] + NADPH [endoplasmic reticulum]. (reversible) (No2), encoded by HSD3B7.
- 1.1067e-06 prot_Q13268 [extracellular] + pmet_HMR_1813_REV [endoplasmic reticulum] => 3alpha,7alpha,12alpha,25-tetrahydroxy-5beta-cholestane-24-one [endoplasmic reticulum] + H+ [endoplasmic reticulum] + NADPH [endoplasmic reticulum]. (reversible) (No3), encoded by DHRS2.
- 1.1067e-06 prot_Q9BUP3 [extracellular] + pmet_HMR_1813_REV [endoplasmic reticulum] => 3alpha,7alpha,12alpha,25-tetrahydroxy-5beta-cholestane-24-one [endoplasmic reticulum] + H+ [endoplasmic reticulum] + NADPH [endoplasmic reticulum]. (reversible) (No4), encoded by HTATIP2.
- 0.15432 prot_Q8IZV5 [extracellular] + pmet_HMR_1813_REV [endoplasmic reticulum] => 3alpha,7alpha,12alpha,25-tetrahydroxy-5beta-cholestane-24-one [endoplasmic reticulum] + H+ [endoplasmic reticulum] + NADPH [endoplasmic reticulum]. (reversible) (No5), encoded by RDH10.
- 1.1067e-06 prot_Q5I0G3 [extracellular] + pmet_HMR_1813_REV [endoplasmic reticulum] => 3alpha,7alpha,12alpha,25-tetrahydroxy-5beta-cholestane-24-one [endoplasmic reticulum] + H+ [endoplasmic reticulum] + NADPH [endoplasmic reticulum]. (reversible) (No6), encoded by MDH1B.
- 1.1067e-06 prot_Q96NR8 [extracellular] + pmet_HMR_1813_REV [endoplasmic reticulum] => 3alpha,7alpha,12alpha,25-tetrahydroxy-5beta-cholestane-24-one [endoplasmic reticulum] + H+ [endoplasmic reticulum] + NADPH [endoplasmic reticulum]. (reversible) (No7), encoded by RDH12.
- 1.1067e-06 prot_Q8N4T8 [extracellular] + pmet_HMR_1813_REV [endoplasmic reticulum] => 3alpha,7alpha,12alpha,25-tetrahydroxy-5beta-cholestane-24-one [endoplasmic reticulum] + H+ [endoplasmic reticulum] + NADPH [endoplasmic reticulum]. (reversible) (No8), encoded by CBR4.
- 1.1067e-06 prot_Q13363 [extracellular] + pmet_HMR_1813_REV [endoplasmic reticulum] => 3alpha,7alpha,12alpha,25-tetrahydroxy-5beta-cholestane-24-one [endoplasmic reticulum] + H+ [endoplasmic reticulum] + NADPH [endoplasmic reticulum]. (reversible) (No9), encoded by CTBP1.
- 1.1067e-06 prot_Q8NBN7 [extracellular] + pmet_HMR_1813_REV [endoplasmic reticulum] => 3alpha,7alpha,12alpha,25-tetrahydroxy-5beta-cholestane-24-one [endoplasmic reticulum] + H+ [endoplasmic reticulum] + NADPH [endoplasmic reticulum]. (reversible) (No10), encoded by RDH13.
- 0.00054825 prot_Q9BUT1 [extracellular] + pmet_HMR_1813_REV [endoplasmic reticulum] => 3alpha,7alpha,12alpha,25-tetrahydroxy-5beta-cholestane-24-one [endoplasmic reticulum] + H+ [endoplasmic reticulum] + NADPH [endoplasmic reticulum]. (reversible) (No11), encoded by BDH2.
- 1.1067e-06 prot_Q7Z5J1 [extracellular] + pmet_HMR_1813_REV [endoplasmic reticulum] => 3alpha,7alpha,12alpha,25-tetrahydroxy-5beta-cholestane-24-one [endoplasmic reticulum] + H+ [endoplasmic reticulum] + NADPH [endoplasmic reticulum]. (reversible) (No12), encoded by HSD11B1L.
- 1.1067e-06 prot_Q8NEX9 [extracellular] + pmet_HMR_1813_REV [endoplasmic reticulum] => 3alpha,7alpha,12alpha,25-tetrahydroxy-5beta-cholestane-24-one [endoplasmic reticulum] + H+ [endoplasmic reticulum] + NADPH [endoplasmic reticulum]. (reversible) (No13), encoded by SDR9C7.
- 0.013889 prot_Q8N3Y7 [extracellular] + pmet_HMR_1813_REV [endoplasmic reticulum] => 3alpha,7alpha,12alpha,25-tetrahydroxy-5beta-cholestane-24-one [endoplasmic reticulum] + H+ [endoplasmic reticulum] + NADPH [endoplasmic reticulum]. (reversible) (No14), encoded by SDR16C5.
- 1.1067e-06 prot_P80365 [extracellular] + pmet_HMR_1813_REV [endoplasmic reticulum] => 3alpha,7alpha,12alpha,25-tetrahydroxy-5beta-cholestane-24-one [endoplasmic reticulum] + H+ [endoplasmic reticulum] + NADPH [endoplasmic reticulum]. (reversible) (No15), encoded by HSD11B2.
- 1.1067e-06 prot_A6NKP2 [extracellular] + pmet_HMR_1813_REV [endoplasmic reticulum] => 3alpha,7alpha,12alpha,25-tetrahydroxy-5beta-cholestane-24-one [endoplasmic reticulum] + H+ [endoplasmic reticulum] + NADPH [endoplasmic reticulum]. (reversible) (No16), encoded by SDR42E2.
- 1.1067e-06 prot_Q8WUS8 [extracellular] + pmet_HMR_1813_REV [endoplasmic reticulum] => 3alpha,7alpha,12alpha,25-tetrahydroxy-5beta-cholestane-24-one [endoplasmic reticulum] + H+ [endoplasmic reticulum] + NADPH [endoplasmic reticulum]. (reversible) (No17), encoded by SDR42E1.
- 1.1067e-06 prot_Q9NZC7 [extracellular] + pmet_HMR_1813_REV [endoplasmic reticulum] => 3alpha,7alpha,12alpha,25-tetrahydroxy-5beta-cholestane-24-one [endoplasmic reticulum] + H+ [endoplasmic reticulum] + NADPH [endoplasmic reticulum]. (reversible) (No18), encoded by WWOX.
- 0.00018275 prot_Q04828 [extracellular] + pmet_HMR_1813_REV [endoplasmic reticulum] => 3alpha,7alpha,12alpha,25-tetrahydroxy-5beta-cholestane-24-one [endoplasmic reticulum] + H+ [endoplasmic reticulum] + NADPH [endoplasmic reticulum]. (reversible) (No19), encoded by AKR1C1.
- 9.812e-07 prot_P11766 [extracellular] + pmet_HMR_1813_REV [endoplasmic reticulum] => 3alpha,7alpha,12alpha,25-tetrahydroxy-5beta-cholestane-24-one [endoplasmic reticulum] + H+ [endoplasmic reticulum] + NADPH [endoplasmic reticulum]. (reversible) (No20), encoded by ADH5.
- 1.1067e-06 prot_O60218 [extracellular] + pmet_HMR_1813_REV [endoplasmic reticulum] => 3alpha,7alpha,12alpha,25-tetrahydroxy-5beta-cholestane-24-one [endoplasmic reticulum] + H+ [endoplasmic reticulum] + NADPH [endoplasmic reticulum]. (reversible) (No21), encoded by AKR1B10.
- 4.7893e-05 prot_Q8NBQ5 [extracellular] + pmet_HMR_1813_REV [endoplasmic reticulum] => 3alpha,7alpha,12alpha,25-tetrahydroxy-5beta-cholestane-24-one [endoplasmic reticulum] + H+ [endoplasmic reticulum] + NADPH [endoplasmic reticulum]. (reversible) (No22), encoded by HSD17B11.
- 1.1067e-06 prot_P17516 [extracellular] + pmet_HMR_1813_REV [endoplasmic reticulum] => 3alpha,7alpha,12alpha,25-tetrahydroxy-5beta-cholestane-24-one [endoplasmic reticulum] + H+ [endoplasmic reticulum] + NADPH [endoplasmic reticulum]. (reversible) (No23), encoded by AKR1C4.
- 4.7893e-05 prot_Q92506 [extracellular] + pmet_HMR_1813_REV [endoplasmic reticulum] => 3alpha,7alpha,12alpha,25-tetrahydroxy-5beta-cholestane-24-one [endoplasmic reticulum] + H+ [endoplasmic reticulum] + NADPH [endoplasmic reticulum]. (reversible) (No24), encoded by HSD17B8.
- 4.7893e-05 prot_C9JRZ8 [extracellular] + pmet_HMR_1813_REV [endoplasmic reticulum] => 3alpha,7alpha,12alpha,25-tetrahydroxy-5beta-cholestane-24-one [endoplasmic reticulum] + H+ [endoplasmic reticulum] + NADPH [endoplasmic reticulum]. (reversible) (No25), encoded by AKR1B15.
- 1.1067e-06 prot_Q9HBH5 [extracellular] + pmet_HMR_1813_REV [endoplasmic reticulum] => 3alpha,7alpha,12alpha,25-tetrahydroxy-5beta-cholestane-24-one [endoplasmic reticulum] + H+ [endoplasmic reticulum] + NADPH [endoplasmic reticulum]. (reversible) (No26), encoded by RDH14.
- cholate [endoplasmic reticulum] + H2O [endoplasmic reticulum] + NADP+ [endoplasmic reticulum] + 0.0023148 prot_P22680 [extracellular] => 3alpha,12alpha-dihydroxy-5beta-cholanate [endoplasmic reticulum] + H+ [endoplasmic reticulum] + NADPH [endoplasmic reticulum] + O2 [endoplasmic reticulum]. (No1), encoded by CYP7A1.
- 3alpha,12alpha-dihydroxy-5beta-cholanate + ATP + CoA => pmet_HMR_1833 in the endoplasmic reticulum. (arm), encoded by SLC27A5 or SLC27A2.
- 0.00017815 prot_Q9Y2P5 [extracellular] + pmet_HMR_1833 [endoplasmic reticulum] => AMP [endoplasmic reticulum] + deoxycholoyl-CoA [endoplasmic reticulum] + PPi [endoplasmic reticulum]. (No1), encoded by SLC27A5.
- AMP + deoxycholoyl-CoA + PPi => pmet_HMR_1833_REV in the endoplasmic reticulum. (reversible) (arm), encoded by SLC27A5 or SLC27A2.
- 0.00017815 prot_Q9Y2P5 [extracellular] + pmet_HMR_1833_REV [endoplasmic reticulum] => 3alpha,12alpha-dihydroxy-5beta-cholanate [endoplasmic reticulum] + ATP [endoplasmic reticulum] + CoA [endoplasmic reticulum]. (reversible) (No1), encoded by SLC27A5.
- 3alpha,12alpha-dihydroxy-5beta-cholanate + UDP-glucuronate => pmet_DCA24GSr in the endoplasmic reticulum. UDP-Glucuronosyltransferase (UGT) ER (deoxycholic acid) (arm), encoded by UGT2B7 or UGT2A1.
- 1.9399e-07 prot_P16662 [extracellular] + pmet_DCA24GSr [endoplasmic reticulum] => UDP [endoplasmic reticulum] + Deoxycholic acid-24glucuronide, CDA-24G [endoplasmic reticulum]. UDP-Glucuronosyltransferase (UGT) ER (deoxycholic acid) (No1), encoded by UGT2B7.
- 1.9399e-07 prot_Q9Y4X1 [extracellular] + pmet_DCA24GSr [endoplasmic reticulum] => UDP [endoplasmic reticulum] + Deoxycholic acid-24glucuronide, CDA-24G [endoplasmic reticulum]. UDP-Glucuronosyltransferase (UGT) ER (deoxycholic acid) (No2), encoded by UGT2A1.
- 3alpha,12alpha-dihydroxy-5beta-cholanate + UDP-glucuronate => pmet_DCA3GSr in the endoplasmic reticulum. UDP-Glucuronosyltransferase (UGT) ER (deoxycholic acid) (arm), encoded by UGT2B7 or UGT2A1.
- 1.9399e-07 prot_P16662 [extracellular] + pmet_DCA3GSr [endoplasmic reticulum] => UDP [endoplasmic reticulum] + Deoxycholic acid-3glucuronide, CDA-3G [endoplasmic reticulum]. UDP-Glucuronosyltransferase (UGT) ER (deoxycholic acid) (No1), encoded by UGT2B7.
- 1.9399e-07 prot_Q9Y4X1 [extracellular] + pmet_DCA3GSr [endoplasmic reticulum] => UDP [endoplasmic reticulum] + Deoxycholic acid-3glucuronide, CDA-3G [endoplasmic reticulum]. UDP-Glucuronosyltransferase (UGT) ER (deoxycholic acid) (No2), encoded by UGT2A1.
- 0.00023148 prot_O14975 [extracellular] + pmet_HMR_1833_REV [endoplasmic reticulum] => 3alpha,12alpha-dihydroxy-5beta-cholanate [endoplasmic reticulum] + ATP [endoplasmic reticulum] + CoA [endoplasmic reticulum]. (reversible) (No2), encoded by SLC27A2.
- 0.0095785 prot_O14975 [extracellular] + pmet_HMR_1833 [endoplasmic reticulum] => AMP [endoplasmic reticulum] + deoxycholoyl-CoA [endoplasmic reticulum] + PPi [endoplasmic reticulum]. (No2), encoded by SLC27A2.
- H+ [endoplasmic reticulum] + lithocholate [endoplasmic reticulum] + NADPH [endoplasmic reticulum] + O2 [endoplasmic reticulum] + 0.00061492 prot_Q9UNU6 [extracellular] => 3alpha,12alpha-dihydroxy-5beta-cholanate [endoplasmic reticulum] + H2O [endoplasmic reticulum] + NADP+ [endoplasmic reticulum]. (No1), encoded by CYP8B1.
- cysteine [cytosol] + O2 [cytosol] + 0.0001634 prot_Q16878 [extracellular] => 3-sulfinoalanine [cytosol] + 2 H+ [cytosol]. (No1), encoded by CDO1.
- 3-sulfinoalanine + 2 H+ => pmet_HMR_3910 in the cytosol. (arm), encoded by GAD1 or GAD2 or CSAD.
- 3.6075e-05 prot_Q99259 [extracellular] + pmet_HMR_3910 [cytosol] => CO2 [cytosol] + hypotaurine [cytosol]. (No1), encoded by GAD1.
- 3.6075e-05 prot_Q05329 [extracellular] + pmet_HMR_3910 [cytosol] => CO2 [cytosol] + hypotaurine [cytosol]. (No2), encoded by GAD2.
- pmet_HMR_3910 [cytosol] + 4.7402e-05 prot_Q9Y600 [extracellular] => CO2 [cytosol] + hypotaurine [cytosol]. (No3), encoded by CSAD.
- H+ + L-cysteate => pmet_HMR_8065 in the cytosol. (arm), encoded by GAD1 or GAD2 or CSAD.
- 3.6075e-05 prot_Q99259 [extracellular] + pmet_HMR_8065 [cytosol] => CO2 [cytosol] + taurine [cytosol]. (No1), encoded by GAD1.
- 3.6075e-05 prot_Q05329 [extracellular] + pmet_HMR_8065 [cytosol] => CO2 [cytosol] + taurine [cytosol]. (No2), encoded by GAD2.
- 4.7402e-05 prot_Q9Y600 [extracellular] + pmet_HMR_8065 [cytosol] => CO2 [cytosol] + taurine [cytosol]. (No3), encoded by CSAD.
- cholesterol [endoplasmic reticulum] + H+ [endoplasmic reticulum] + NADPH [endoplasmic reticulum] + O2 [endoplasmic reticulum] + 0.0025253 prot_Q9Y6A2 [extracellular] => H2O [endoplasmic reticulum] + NADP+ [endoplasmic reticulum] + 24-hydroxycholesterol [endoplasmic reticulum]. Cytochrome P450, Family 46, Subfamily A, Polypeptide 1 (No1), encoded by CYP46A1.
- H+ [endoplasmic reticulum] + NADPH [endoplasmic reticulum] + O2 [endoplasmic reticulum] + 24-hydroxycholesterol [endoplasmic reticulum] + 0.00010808 prot_Q9NYL5 [extracellular] => H2O [endoplasmic reticulum] + NADP+ [endoplasmic reticulum] + cholest-5-ene-3beta,7alpha,24(S)-triol [endoplasmic reticulum]. Oxysterol 7-Alpha-Hydroxylase (No1), encoded by CYP39A1.
- H+ [cytosol] + NADPH [cytosol] + O2 [cytosol] + Chenodeoxycholate [cytosol] + 2.1786e-05 prot_P08684 [extracellular] => 2 H2O [cytosol] + NADP+ [cytosol] + 3-Dehydrochenodeoxychollyc acid; 7oxo-3alpha-hydroxy-5beta-cholan-24-oic acid [cytosol]. 3-dehydro-chenodehydroxycholic acid formation (No1), encoded by CYP3A4.
- cholate [endoplasmic reticulum] + UDP-glucuronate [endoplasmic reticulum] + 1.9399e-07 prot_Q9Y4X1 [extracellular] => UDP [endoplasmic reticulum] + Cholic acid-24glucuronide, CA-24G [endoplasmic reticulum]. UDP-Glucuronosyltransferase (UGT) (cholic acid) (No1), encoded by UGT2A1.
- UDP-glucuronate + Chenodeoxycholate => pmet_CDCA24GSc in the cytosol. UDP-Glucuronosyltransferase (UGT) cytosolic (chenodeoxycholic acid) (arm), encoded by UGT2A3 or UGT2A1 or UGT1A3.
- 1.9399e-07 prot_Q6UWM9 [extracellular] + pmet_CDCA24GSc [cytosol] => UDP [cytosol] + Chenodeoxycholic acid-24glucuronide, CDCA-24G [cytosol]. UDP-Glucuronosyltransferase (UGT) cytosolic (chenodeoxycholic acid) (No1), encoded by UGT2A3.
- 1.9399e-07 prot_Q9Y4X1 [extracellular] + pmet_CDCA24GSc [cytosol] => UDP [cytosol] + Chenodeoxycholic acid-24glucuronide, CDCA-24G [cytosol]. UDP-Glucuronosyltransferase (UGT) cytosolic (chenodeoxycholic acid) (No2), encoded by UGT2A1.
- 1.9399e-07 prot_P35503 [extracellular] + pmet_CDCA24GSc [cytosol] => UDP [cytosol] + Chenodeoxycholic acid-24glucuronide, CDCA-24G [cytosol]. UDP-Glucuronosyltransferase (UGT) cytosolic (chenodeoxycholic acid) (No3), encoded by UGT1A3.
- UDP-glucuronate + Chenodeoxycholate => pmet_CDCA24GSr in the endoplasmic reticulum. UDP-Glucuronosyltransferase (UGT) (chenodeoxycholic acid) (arm), encoded by UGT2A3 or UGT2A1 or UGT1A3.
- 1.9399e-07 prot_Q6UWM9 [extracellular] + pmet_CDCA24GSr [endoplasmic reticulum] => UDP [endoplasmic reticulum] + Chenodeoxycholic acid-24glucuronide, CDCA-24G [endoplasmic reticulum]. UDP-Glucuronosyltransferase (UGT) (chenodeoxycholic acid) (No1), encoded by UGT2A3.
- 1.9399e-07 prot_Q9Y4X1 [extracellular] + pmet_CDCA24GSr [endoplasmic reticulum] => UDP [endoplasmic reticulum] + Chenodeoxycholic acid-24glucuronide, CDCA-24G [endoplasmic reticulum]. UDP-Glucuronosyltransferase (UGT) (chenodeoxycholic acid) (No2), encoded by UGT2A1.
- 1.9399e-07 prot_P35503 [extracellular] + pmet_CDCA24GSr [endoplasmic reticulum] => UDP [endoplasmic reticulum] + Chenodeoxycholic acid-24glucuronide, CDCA-24G [endoplasmic reticulum]. UDP-Glucuronosyltransferase (UGT) (chenodeoxycholic acid) (No3), encoded by UGT1A3.
- UDP-glucuronate + Chenodeoxycholate => pmet_CDCA3GSc in the cytosol. UDP-Glucuronosyltransferase (UGT) cytosolic (chenodeoxycholic acid) (arm), encoded by UGT2A3 or UGT2B7 or UGT2A1.
- 1.9399e-07 prot_Q6UWM9 [extracellular] + pmet_CDCA3GSc [cytosol] => UDP [cytosol] + Chenodeoxycholic acid-3glucuronide, CDCA-3G [cytosol]. UDP-Glucuronosyltransferase (UGT) cytosolic (chenodeoxycholic acid) (No1), encoded by UGT2A3.
- 1.9399e-07 prot_P16662 [extracellular] + pmet_CDCA3GSc [cytosol] => UDP [cytosol] + Chenodeoxycholic acid-3glucuronide, CDCA-3G [cytosol]. UDP-Glucuronosyltransferase (UGT) cytosolic (chenodeoxycholic acid) (No2), encoded by UGT2B7.
- 1.9399e-07 prot_Q9Y4X1 [extracellular] + pmet_CDCA3GSc [cytosol] => UDP [cytosol] + Chenodeoxycholic acid-3glucuronide, CDCA-3G [cytosol]. UDP-Glucuronosyltransferase (UGT) cytosolic (chenodeoxycholic acid) (No3), encoded by UGT2A1.
- UDP-glucuronate + Chenodeoxycholate => pmet_CDCA3GSr in the endoplasmic reticulum. UDP-Glucuronosyltransferase (UGT) ER (chenodeoxycholic acid) (arm), encoded by UGT2A3 or UGT2B7 or UGT2A1.
- 1.9399e-07 prot_Q6UWM9 [extracellular] + pmet_CDCA3GSr [endoplasmic reticulum] => UDP [endoplasmic reticulum] + Chenodeoxycholic acid-3glucuronide, CDCA-3G [endoplasmic reticulum]. UDP-Glucuronosyltransferase (UGT) ER (chenodeoxycholic acid) (No1), encoded by UGT2A3.
- 1.9399e-07 prot_P16662 [extracellular] + pmet_CDCA3GSr [endoplasmic reticulum] => UDP [endoplasmic reticulum] + Chenodeoxycholic acid-3glucuronide, CDCA-3G [endoplasmic reticulum]. UDP-Glucuronosyltransferase (UGT) ER (chenodeoxycholic acid) (No2), encoded by UGT2B7.
- 1.9399e-07 prot_Q9Y4X1 [extracellular] + pmet_CDCA3GSr [endoplasmic reticulum] => UDP [endoplasmic reticulum] + Chenodeoxycholic acid-3glucuronide, CDCA-3G [endoplasmic reticulum]. UDP-Glucuronosyltransferase (UGT) ER (chenodeoxycholic acid) (No3), encoded by UGT2A1.
- H+ [cytosol] + NADPH [cytosol] + O2 [cytosol] + Chenodeoxycholate [cytosol] + 2.1786e-05 prot_P08684 [extracellular] => H2O [cytosol] + NADP+ [cytosol] + Hyocholic acid; gamma-Muricholate [cytosol]. Chenodeoxycholic acid 6alpha-hydroxylase (No1), encoded by CYP3A4.
- UDP-glucuronate + Hyocholic acid; gamma-Muricholate => pmet_HCA24GSc in the cytosol. UDP-Glucuronosyltransferase (UGT) cytosolic (hyocholic acid) (arm), encoded by UGT2A3 or UGT2B7 or UGT2A1.
- 1.9399e-07 prot_Q6UWM9 [extracellular] + pmet_HCA24GSc [cytosol] => UDP [cytosol] + Hyocholic acid-24glucuronide, HCA-24G [cytosol]. UDP-Glucuronosyltransferase (UGT) cytosolic (hyocholic acid) (No1), encoded by UGT2A3.
- 1.9399e-07 prot_P16662 [extracellular] + pmet_HCA24GSc [cytosol] => UDP [cytosol] + Hyocholic acid-24glucuronide, HCA-24G [cytosol]. UDP-Glucuronosyltransferase (UGT) cytosolic (hyocholic acid) (No2), encoded by UGT2B7.
- 1.9399e-07 prot_Q9Y4X1 [extracellular] + pmet_HCA24GSc [cytosol] => UDP [cytosol] + Hyocholic acid-24glucuronide, HCA-24G [cytosol]. UDP-Glucuronosyltransferase (UGT) cytosolic (hyocholic acid) (No3), encoded by UGT2A1.
- UDP-glucuronate + Hyocholic acid; gamma-Muricholate => pmet_HCA6GSc in the cytosol. UDP-Glucuronosyltransferase (UGT) cytosolic (hyocholic acid) (arm), encoded by UGT2B4 or UGT2B7.
- 1.9399e-07 prot_P06133 [extracellular] + pmet_HCA6GSc [cytosol] => UDP [cytosol] + Hyocholic acid-6glucuronide, HCA-6G [cytosol]. UDP-Glucuronosyltransferase (UGT) cytosolic (hyocholic acid) (No1), encoded by UGT2B4.
- 1.9399e-07 prot_P16662 [extracellular] + pmet_HCA6GSc [cytosol] => UDP [cytosol] + Hyocholic acid-6glucuronide, HCA-6G [cytosol]. UDP-Glucuronosyltransferase (UGT) cytosolic (hyocholic acid) (No2), encoded by UGT2B7.
- UDP-glucuronate + Hyocholic acid; gamma-Muricholate => pmet_HCA24GSr in the endoplasmic reticulum. UDP-Glucuronosyltransferase (UGT) (hyocholic acid) (arm), encoded by UGT2A3 or UGT2B7 or UGT2A1.
- 1.9399e-07 prot_Q6UWM9 [extracellular] + pmet_HCA24GSr [endoplasmic reticulum] => UDP [endoplasmic reticulum] + Hyocholic acid-24glucuronide, HCA-24G [endoplasmic reticulum]. UDP-Glucuronosyltransferase (UGT) (hyocholic acid) (No1), encoded by UGT2A3.
- 1.9399e-07 prot_P16662 [extracellular] + pmet_HCA24GSr [endoplasmic reticulum] => UDP [endoplasmic reticulum] + Hyocholic acid-24glucuronide, HCA-24G [endoplasmic reticulum]. UDP-Glucuronosyltransferase (UGT) (hyocholic acid) (No2), encoded by UGT2B7.
- 1.9399e-07 prot_Q9Y4X1 [extracellular] + pmet_HCA24GSr [endoplasmic reticulum] => UDP [endoplasmic reticulum] + Hyocholic acid-24glucuronide, HCA-24G [endoplasmic reticulum]. UDP-Glucuronosyltransferase (UGT) (hyocholic acid) (No3), encoded by UGT2A1.
- UDP-glucuronate + Hyocholic acid; gamma-Muricholate => pmet_HCA6GSr in the endoplasmic reticulum. UDP-Glucuronosyltransferase (UGT) ER (hyocholic acid) (arm), encoded by UGT2B4 or UGT2B7.
- 1.9399e-07 prot_P06133 [extracellular] + pmet_HCA6GSr [endoplasmic reticulum] => UDP [endoplasmic reticulum] + Hyocholic acid-6glucuronide, HCA-6G [endoplasmic reticulum]. UDP-Glucuronosyltransferase (UGT) ER (hyocholic acid) (No1), encoded by UGT2B4.
- 1.9399e-07 prot_P16662 [extracellular] + pmet_HCA6GSr [endoplasmic reticulum] => UDP [endoplasmic reticulum] + Hyocholic acid-6glucuronide, HCA-6G [endoplasmic reticulum]. UDP-Glucuronosyltransferase (UGT) ER (hyocholic acid) (No2), encoded by UGT2B7.
- UDP-glucuronate + hyodeoxycholate => pmet_HDCA24GSr in the endoplasmic reticulum. UDP-Glucuronosyltransferase (UGT) (hyodeoxycholic acid) (arm), encoded by UGT2A3 or UGT2A1 or UGT1A3.
- 1.9399e-07 prot_Q6UWM9 [extracellular] + pmet_HDCA24GSr [endoplasmic reticulum] => H+ [endoplasmic reticulum] + UDP [endoplasmic reticulum] + Hyodeoxycholic acid-24glucuronide, HDCA-24G [endoplasmic reticulum]. UDP-Glucuronosyltransferase (UGT) (hyodeoxycholic acid) (No1), encoded by UGT2A3.
- 1.9399e-07 prot_Q9Y4X1 [extracellular] + pmet_HDCA24GSr [endoplasmic reticulum] => H+ [endoplasmic reticulum] + UDP [endoplasmic reticulum] + Hyodeoxycholic acid-24glucuronide, HDCA-24G [endoplasmic reticulum]. UDP-Glucuronosyltransferase (UGT) (hyodeoxycholic acid) (No2), encoded by UGT2A1.
- 1.9399e-07 prot_P35503 [extracellular] + pmet_HDCA24GSr [endoplasmic reticulum] => H+ [endoplasmic reticulum] + UDP [endoplasmic reticulum] + Hyodeoxycholic acid-24glucuronide, HDCA-24G [endoplasmic reticulum]. UDP-Glucuronosyltransferase (UGT) (hyodeoxycholic acid) (No3), encoded by UGT1A3.
- UDP-glucuronate + hyodeoxycholate => pmet_HDCA6GSr in the endoplasmic reticulum. UDP-Glucuronosyltransferase (UGT) ER (hyodeoxycholic acid) (arm), encoded by UGT2A3 or UGT2B4 or UGT2B7 or UGT2A1.
- 1.9399e-07 prot_Q6UWM9 [extracellular] + pmet_HDCA6GSr [endoplasmic reticulum] => H+ [endoplasmic reticulum] + UDP [endoplasmic reticulum] + Hyodeoxycholic acid-6glucuronide, HDCA-6G [endoplasmic reticulum]. UDP-Glucuronosyltransferase (UGT) ER (hyodeoxycholic acid) (No1), encoded by UGT2A3.
- 1.9399e-07 prot_P06133 [extracellular] + pmet_HDCA6GSr [endoplasmic reticulum] => H+ [endoplasmic reticulum] + UDP [endoplasmic reticulum] + Hyodeoxycholic acid-6glucuronide, HDCA-6G [endoplasmic reticulum]. UDP-Glucuronosyltransferase (UGT) ER (hyodeoxycholic acid) (No2), encoded by UGT2B4.
- 1.9399e-07 prot_P16662 [extracellular] + pmet_HDCA6GSr [endoplasmic reticulum] => H+ [endoplasmic reticulum] + UDP [endoplasmic reticulum] + Hyodeoxycholic acid-6glucuronide, HDCA-6G [endoplasmic reticulum]. UDP-Glucuronosyltransferase (UGT) ER (hyodeoxycholic acid) (No3), encoded by UGT2B7.
- 1.9399e-07 prot_Q9Y4X1 [extracellular] + pmet_HDCA6GSr [endoplasmic reticulum] => H+ [endoplasmic reticulum] + UDP [endoplasmic reticulum] + Hyodeoxycholic acid-6glucuronide, HDCA-6G [endoplasmic reticulum]. UDP-Glucuronosyltransferase (UGT) ER (hyodeoxycholic acid) (No4), encoded by UGT2A1.
- lithocholate + UDP-glucuronate => pmet_LCA24GSr in the endoplasmic reticulum. UDP-Glucuronosyltransferase (UGT) ER (lithocholic acid) (arm), encoded by UGT2A3 or UGT2B7 or UGT2A1 or UGT1A3.
- 1.9399e-07 prot_Q6UWM9 [extracellular] + pmet_LCA24GSr [endoplasmic reticulum] => UDP [endoplasmic reticulum] + Lithocholic acid-24glucuronide, CDCA-24G [endoplasmic reticulum]. UDP-Glucuronosyltransferase (UGT) ER (lithocholic acid) (No1), encoded by UGT2A3.
- 1.9399e-07 prot_P16662 [extracellular] + pmet_LCA24GSr [endoplasmic reticulum] => UDP [endoplasmic reticulum] + Lithocholic acid-24glucuronide, CDCA-24G [endoplasmic reticulum]. UDP-Glucuronosyltransferase (UGT) ER (lithocholic acid) (No2), encoded by UGT2B7.
- 1.9399e-07 prot_Q9Y4X1 [extracellular] + pmet_LCA24GSr [endoplasmic reticulum] => UDP [endoplasmic reticulum] + Lithocholic acid-24glucuronide, CDCA-24G [endoplasmic reticulum]. UDP-Glucuronosyltransferase (UGT) ER (lithocholic acid) (No3), encoded by UGT2A1.
- 1.9399e-07 prot_P35503 [extracellular] + pmet_LCA24GSr [endoplasmic reticulum] => UDP [endoplasmic reticulum] + Lithocholic acid-24glucuronide, CDCA-24G [endoplasmic reticulum]. UDP-Glucuronosyltransferase (UGT) ER (lithocholic acid) (No4), encoded by UGT1A3.
- lithocholate + UDP-glucuronate => pmet_LCA3GSr in the endoplasmic reticulum. UDP-Glucuronosyltransferase (UGT) ER (lithocholic acid) (arm), encoded by UGT2A3 or UGT2B7 or UGT2A1.
- 1.9399e-07 prot_Q6UWM9 [extracellular] + pmet_LCA3GSr [endoplasmic reticulum] => UDP [endoplasmic reticulum] + Lithocholic acid-3glucuronide, CDCA-3G [endoplasmic reticulum]. UDP-Glucuronosyltransferase (UGT) ER (lithocholic acid) (No1), encoded by UGT2A3.
- 1.9399e-07 prot_P16662 [extracellular] + pmet_LCA3GSr [endoplasmic reticulum] => UDP [endoplasmic reticulum] + Lithocholic acid-3glucuronide, CDCA-3G [endoplasmic reticulum]. UDP-Glucuronosyltransferase (UGT) ER (lithocholic acid) (No2), encoded by UGT2B7.
- 1.9399e-07 prot_Q9Y4X1 [extracellular] + pmet_LCA3GSr [endoplasmic reticulum] => UDP [endoplasmic reticulum] + Lithocholic acid-3glucuronide, CDCA-3G [endoplasmic reticulum]. UDP-Glucuronosyltransferase (UGT) ER (lithocholic acid) (No3), encoded by UGT2A1.
- 5beta-cholestan-3alpha,7alpha,12alpha-triol [mitochondria] + H+ [mitochondria] + NADPH [mitochondria] + O2 [mitochondria] + 0.0038052 prot_Q02318 [extracellular] => 5beta-cholestane-3alpha,7alpha,12alpha,26-tetrol [mitochondria] + H2O [mitochondria] + NADP+ [mitochondria]. (No1), encoded by CYP27A1.
- 5beta-cholestane-3alpha,7alpha,12alpha,26-tetrol [mitochondria] + NAD+ [mitochondria] + 0.0038052 prot_Q02318 [extracellular] => 3alpha,7alpha,12alpha-trihydroxy-5beta-cholestan-26-al [mitochondria] + H+ [mitochondria] + NADH [mitochondria]. (No1), encoded by CYP27A1.
- 3alpha,7alpha,12alpha-trihydroxy-5beta-cholestan-26-al [mitochondria] + NADH [mitochondria] + O2 [mitochondria] + 0.0038052 prot_Q02318 [extracellular] => 3alpha,7alpha,12alpha-trihydroxy-5beta-cholestanate [mitochondria] + H2O [mitochondria] + NAD+ [mitochondria]. (No1), encoded by CYP27A1.
- 3alpha,7alpha,12alpha-trihydroxy-5beta-cholestanate + 2 H+ + NADH => pmet_RE3346M in the mitochondria. Aldehyde Dehydrogenase (NAD+) (arm), encoded by ALDH2 or ALDH1B1 or ALDH7A1.
- 1.1574e-06 prot_P05091 [extracellular] + pmet_RE3346M [mitochondria] => 3alpha,7alpha,12alpha-trihydroxy-5beta-cholestan-27-al [mitochondria] + H2O [mitochondria] + NAD+ [mitochondria]. Aldehyde Dehydrogenase (NAD+) (No1), encoded by ALDH2.
- 3alpha,7alpha,12alpha-trihydroxy-5beta-cholestan-27-al [mitochondria] + H+ [mitochondria] + NADH [mitochondria] + 0.0038052 prot_Q02318 [extracellular] => 5beta-cholestane-3alpha,7alpha,12alpha,27-tetraol [mitochondria] + NAD+ [mitochondria]. (No1), encoded by CYP27A1.
- 5beta-cholestane-3alpha,7alpha,12alpha,27-tetraol + H+ + NADPH + O2 => pmet_HMR_1805 in the mitochondria. (arm), encoded by CYP2E1 or CYP27A1.
- 1.177e-05 prot_P05181 [extracellular] + pmet_HMR_1805 [mitochondria] => 5beta-cholestane-3alpha,7alpha,12alpha,27,27-pentaol [mitochondria] + H2O [mitochondria] + NADP+ [mitochondria]. (No1), encoded by CYP2E1.
- 5beta-cholestane-3alpha,7alpha,12alpha,27,27-pentaol [mitochondria] + 0.0038052 prot_Q02318 [extracellular] => 3alpha,7alpha,12alpha-trihydroxy-5beta-cholestan-27-al [mitochondria] + H2O [mitochondria]. (reversible) (No1), encoded by CYP27A1.
- 3alpha,7alpha,12alpha-trihydroxy-5beta-cholestan-27-al [mitochondria] + H2O [mitochondria] + 0.0038052 prot_Q02318 [extracellular] => 5beta-cholestane-3alpha,7alpha,12alpha,27,27-pentaol [mitochondria]. (No1), encoded by CYP27A1.
- 3alpha,7alpha,12alpha-trihydroxy-5beta-cholestan-27-al [mitochondria] + H2O [mitochondria] + NADP+ [mitochondria] + 0.0038052 prot_Q02318 [extracellular] => 3alpha,7alpha,12alpha-trihydroxy-5beta-cholestanate [mitochondria] + 2 H+ [mitochondria] + NADPH [mitochondria]. RE2626M (No1), encoded by CYP27A1.
- 3alpha,7alpha,12alpha-trihydroxy-5beta-cholestanate [mitochondria] + 2 H+ [mitochondria] + NADPH [mitochondria] + 0.0038052 prot_Q02318 [extracellular] => 3alpha,7alpha,12alpha-trihydroxy-5beta-cholestan-27-al [mitochondria] + H2O [mitochondria] + NADP+ [mitochondria]. RE2626M (reversible) (No1), encoded by CYP27A1.
- 3alpha,7alpha,12alpha-trihydroxy-5beta-cholestan-27-al [mitochondria] + H+ [mitochondria] + NADH [mitochondria] + 0.0038052 prot_Q02318 [extracellular] => 5beta-cholestane-3alpha,7alpha,12alpha,26-tetrol [mitochondria] + NAD+ [mitochondria]. RE2625M (reversible) (No1), encoded by CYP27A1.
- 5beta-cholestane-3alpha,7alpha,12alpha,26-tetrol [mitochondria] + NADP+ [mitochondria] + 0.0038052 prot_Q02318 [extracellular] => 3alpha,7alpha,12alpha-trihydroxy-5beta-cholestan-26-al [mitochondria] + H+ [mitochondria] + NADPH [mitochondria]. (No1), encoded by CYP27A1.
- 3alpha,7alpha,12alpha-trihydroxy-5beta-cholestan-26-al [mitochondria] + NADPH [mitochondria] + O2 [mitochondria] + 0.0038052 prot_Q02318 [extracellular] => 3alpha,7alpha,12alpha-trihydroxy-5beta-cholestanate [mitochondria] + H2O [mitochondria] + NADP+ [mitochondria]. (No1), encoded by CYP27A1.
- 5beta-cholestane-3alpha,7alpha,12alpha,26-tetrol [mitochondria] + NAD+ [mitochondria] + 0.0038052 prot_Q02318 [extracellular] => 3alpha,7alpha,12alpha-trihydroxy-5beta-cholestan-27-al [mitochondria] + H+ [mitochondria] + NADH [mitochondria]. RE2625M (No1), encoded by CYP27A1.
- 5beta-cholestane-3alpha,7alpha,12alpha,26-tetrol [mitochondria] + H+ [mitochondria] + NADPH [mitochondria] + O2 [mitochondria] + 0.0038052 prot_Q02318 [extracellular] => 5beta-cholestane-3alpha,7alpha,12alpha,27,27-pentaol [mitochondria] + H2O [mitochondria] + NADP+ [mitochondria]. RE3251M (No1), encoded by CYP27A1.
- 0.0038052 prot_Q02318 [extracellular] + pmet_HMR_1805 [mitochondria] => 5beta-cholestane-3alpha,7alpha,12alpha,27,27-pentaol [mitochondria] + H2O [mitochondria] + NADP+ [mitochondria]. (No2), encoded by CYP27A1.
- 5beta-cholestane-3alpha,7alpha,12alpha,27-tetraol + H2O + NADP+ => pmet_HMR_1802_REV in the mitochondria. (reversible) (arm), encoded by CYP2E1 or CYP27A1.
- 6.5669e-06 prot_P05181 [extracellular] + pmet_HMR_1802_REV [mitochondria] => 5beta-cholestan-3alpha,7alpha,12alpha-triol [mitochondria] + H+ [mitochondria] + NADPH [mitochondria] + O2 [mitochondria]. (reversible) (No1), encoded by CYP2E1.
- 5beta-cholestan-3alpha,7alpha,12alpha-triol + H+ + NADPH + O2 => pmet_HMR_1802 in the mitochondria. (arm), encoded by CYP2E1 or CYP27A1.
- 1.177e-05 prot_P05181 [extracellular] + pmet_HMR_1802 [mitochondria] => 5beta-cholestane-3alpha,7alpha,12alpha,27-tetraol [mitochondria] + H2O [mitochondria] + NADP+ [mitochondria]. (No1), encoded by CYP2E1.
- 5beta-cholestane-3alpha,7alpha,12alpha,27-tetraol [mitochondria] + NAD+ [mitochondria] + 0.0038052 prot_Q02318 [extracellular] => 3alpha,7alpha,12alpha-trihydroxy-5beta-cholestan-27-al [mitochondria] + H+ [mitochondria] + NADH [mitochondria]. (reversible) (No1), encoded by CYP27A1.
- 0.0038052 prot_Q02318 [extracellular] + pmet_HMR_1802 [mitochondria] => 5beta-cholestane-3alpha,7alpha,12alpha,27-tetraol [mitochondria] + H2O [mitochondria] + NADP+ [mitochondria]. (No2), encoded by CYP27A1.
- 0.0038052 prot_Q02318 [extracellular] + pmet_HMR_1802_REV [mitochondria] => 5beta-cholestan-3alpha,7alpha,12alpha-triol [mitochondria] + H+ [mitochondria] + NADPH [mitochondria] + O2 [mitochondria]. (reversible) (No2), encoded by CYP27A1.
- 1.1574e-06 prot_P30837 [extracellular] + pmet_RE3346M [mitochondria] => 3alpha,7alpha,12alpha-trihydroxy-5beta-cholestan-27-al [mitochondria] + H2O [mitochondria] + NAD+ [mitochondria]. Aldehyde Dehydrogenase (NAD+) (No2), encoded by ALDH1B1.
- 1.1574e-06 prot_P49419 [extracellular] + pmet_RE3346M [mitochondria] => 3alpha,7alpha,12alpha-trihydroxy-5beta-cholestan-27-al [mitochondria] + H2O [mitochondria] + NAD+ [mitochondria]. Aldehyde Dehydrogenase (NAD+) (No3), encoded by ALDH7A1.
- AMP + chenodeoxycholoyl-CoA + PPi => pmet_HMR_1727 in the endoplasmic reticulum. (arm), encoded by SLC27A5 or SLC27A2.
- 0.00017815 prot_Q9Y2P5 [extracellular] + pmet_HMR_1727 [endoplasmic reticulum] => ATP [endoplasmic reticulum] + chenodiol [endoplasmic reticulum] + CoA [endoplasmic reticulum]. (No1), encoded by SLC27A5.
- ATP + chenodiol + CoA => pmet_HMR_1727_REV in the endoplasmic reticulum. (reversible) (arm), encoded by SLC27A5 or SLC27A2.
- 0.00017815 prot_Q9Y2P5 [extracellular] + pmet_HMR_1727_REV [endoplasmic reticulum] => AMP [endoplasmic reticulum] + chenodeoxycholoyl-CoA [endoplasmic reticulum] + PPi [endoplasmic reticulum]. (reversible) (No1), encoded by SLC27A5.
- 0.0095785 prot_O14975 [extracellular] + pmet_HMR_1727_REV [endoplasmic reticulum] => AMP [endoplasmic reticulum] + chenodeoxycholoyl-CoA [endoplasmic reticulum] + PPi [endoplasmic reticulum]. (reversible) (No2), encoded by SLC27A2.
- 0.00023148 prot_O14975 [extracellular] + pmet_HMR_1727 [endoplasmic reticulum] => ATP [endoplasmic reticulum] + chenodiol [endoplasmic reticulum] + CoA [endoplasmic reticulum]. (No2), encoded by SLC27A2.
- CoA [peroxisome] + H+ [peroxisome] + taurodeoxycholate [peroxisome] + 8.4175e-07 prot_Q14032 [extracellular] => deoxycholoyl-CoA [peroxisome] + taurine [peroxisome]. (No1), encoded by BAAT.
- deoxycholoyl-CoA [peroxisome] + taurine [peroxisome] + 8.4175e-07 prot_Q14032 [extracellular] => CoA [peroxisome] + H+ [peroxisome] + taurodeoxycholate [peroxisome]. (reversible) (No1), encoded by BAAT.
- ATP [peroxisome] + lithocholate [peroxisome] + taurine [peroxisome] + 8.4175e-07 prot_Q14032 [extracellular] => AMP [peroxisome] + H+ [peroxisome] + PPi [peroxisome] + taurolithocholate [peroxisome]. (reversible) (No1), encoded by BAAT.
- AMP [peroxisome] + H+ [peroxisome] + PPi [peroxisome] + taurolithocholate [peroxisome] + 8.4175e-07 prot_Q14032 [extracellular] => ATP [peroxisome] + lithocholate [peroxisome] + taurine [peroxisome]. (No1), encoded by BAAT.
- NAD+ + 20-hydroxycholesterol => pmet_RE1796M in the mitochondria. Steroid Delta-Isomerase (arm), encoded by HSD3B1 or HSD3B2.
- 0.0023148 prot_P14060 [extracellular] + pmet_RE1796M [mitochondria] => H+ [mitochondria] + NADH [mitochondria] + 7alpha-hydroxycholest-4-en-3-one [mitochondria]. Steroid Delta-Isomerase (No1), encoded by HSD3B1.
- H+ + NADH + 7alpha-hydroxycholest-4-en-3-one => pmet_RE1796M_REV in the mitochondria. Steroid Delta-Isomerase (reversible) (arm), encoded by HSD3B1 or HSD3B2.
- 0.00016835 prot_P14060 [extracellular] + pmet_RE1796M_REV [mitochondria] => NAD+ [mitochondria] + 20-hydroxycholesterol [mitochondria]. Steroid Delta-Isomerase (reversible) (No1), encoded by HSD3B1.
- 0.00016835 prot_P26439 [extracellular] + pmet_RE1796M_REV [mitochondria] => NAD+ [mitochondria] + 20-hydroxycholesterol [mitochondria]. Steroid Delta-Isomerase (reversible) (No2), encoded by HSD3B2.
- 0.0023148 prot_P26439 [extracellular] + pmet_RE1796M [mitochondria] => H+ [mitochondria] + NADH [mitochondria] + 7alpha-hydroxycholest-4-en-3-one [mitochondria]. Steroid Delta-Isomerase (No2), encoded by HSD3B2.

Subsystem: Bile acid biosynthesis